One subsystem of Listeria_monocytogenes_SLCC_2540 (opencobra/cobratoolbox), a genome-scale metabolic model of Listeria monocytogenes: 146 reactions and 163 genes.

1. 1,2 diacylglycerol transport (extracellular to cytoplasm, n-C18:0)
   1,2-Diacyl-sn-glycerol (dioctadecanoyl, n-C18:0) [extracellular space] => 1,2-Diacyl-sn-glycerol (dioctadecanoyl, n-C18:0) [cytosol]

2. S-Propane-1,2-diol facilitated transport
   (S)-propane-1,2-diol [extracellular space] <=> (S)-propane-1,2-diol [cytosol]

3. acetaldehyde reversible transport
   acetaldehyde [extracellular space] <=> acetaldehyde [cytosol]

4. N-Acetyl-D-glucosamine transport via PEP:Pyr PTS
   N-acetyl-D-glucosamine [extracellular space] + Phosphoenolpyruvate [cytosol] => N-acetyl-D-glucosamine 6-phosphate(2-) [cytosol] + pyruvate [cytosol]
   Genes: 879089.6.peg.1005

5. R acetoin diffusion
   (R)-Acetoin [extracellular space] <=> (R)-Acetoin [cytosol]

6. acetate transporter
   acetate [extracellular space] <=> acetate [cytosol]

7. Adenosylcobalamin transport via ABC system
   H2O [cytosol] + ATP [cytosol] + Adenosylcobalamin [extracellular space] => H+ [cytosol] + phosphate [cytosol] + ADP [cytosol] + Adenosylcobalamin [cytosol]
   Genes: 879089.6.peg.1072

8. L-alanyl-L-aspartate transport via ABC system
   H2O [cytosol] + ATP [cytosol] + L-alanyl-L-aspartate [extracellular space] => H+ [cytosol] + phosphate [cytosol] + ADP [cytosol] + L-alanyl-L-aspartate [cytosol]
   Genes: 879089.6.peg.2290 or (879089.6.peg.160 or 879089.6.peg.145 or 879089.6.peg.2293 or 879089.6.peg.2607 or 879089.6.peg.2138) or 879089.6.peg.2289 or (879089.6.peg.147 or 879089.6.peg.2291 or 879089.6.peg.281)

9. L-alanyl-L-glutamine transport via ABC system
   H2O [cytosol] + ATP [cytosol] + L-alanyl-L-glutamine [extracellular space] => H+ [cytosol] + phosphate [cytosol] + ADP [cytosol] + L-alanyl-L-glutamine [cytosol]
   Genes: 879089.6.peg.2290 or (879089.6.peg.160 or 879089.6.peg.145 or 879089.6.peg.2293 or 879089.6.peg.2607 or 879089.6.peg.2138) or 879089.6.peg.2289 or (879089.6.peg.147 or 879089.6.peg.2291 or 879089.6.peg.281)

10. L-alanyl-L-glutamate transport via ABC system
   H2O [cytosol] + ATP [cytosol] + L-alanyl-L-glutamate [extracellular space] => H+ [cytosol] + phosphate [cytosol] + ADP [cytosol] + L-alanyl-L-glutamate [cytosol]
   Genes: 879089.6.peg.2290 or (879089.6.peg.160 or 879089.6.peg.145 or 879089.6.peg.2293 or 879089.6.peg.2607 or 879089.6.peg.2138) or 879089.6.peg.2289 or (879089.6.peg.147 or 879089.6.peg.2291 or 879089.6.peg.281)

11. L-alanylglycine transport via ABC system
   H2O [cytosol] + ATP [cytosol] + L-alanylglycine [extracellular space] => H+ [cytosol] + phosphate [cytosol] + ADP [cytosol] + L-alanylglycine [cytosol]
   Genes: 879089.6.peg.2290 or (879089.6.peg.160 or 879089.6.peg.145 or 879089.6.peg.2293 or 879089.6.peg.2607 or 879089.6.peg.2138) or 879089.6.peg.2289 or (879089.6.peg.147 or 879089.6.peg.2291 or 879089.6.peg.281)

12. L-alanyl-L-histidine transport via ABC system
   H2O [cytosol] + ATP [cytosol] + L-alanyl-L-histidine [extracellular space] => H+ [cytosol] + phosphate [cytosol] + ADP [cytosol] + L-alanyl-L-histidine [cytosol]
   Genes: 879089.6.peg.2290 or (879089.6.peg.160 or 879089.6.peg.145 or 879089.6.peg.2293 or 879089.6.peg.2607 or 879089.6.peg.2138) or 879089.6.peg.2289 or (879089.6.peg.147 or 879089.6.peg.2291 or 879089.6.peg.281)

13. L-alanyl-L-leucine transport via ABC system
   H2O [cytosol] + ATP [cytosol] + L-alanyl-L-leucine [extracellular space] => H+ [cytosol] + phosphate [cytosol] + ADP [cytosol] + L-alanyl-L-leucine [cytosol]
   Genes: 879089.6.peg.2290 or (879089.6.peg.160 or 879089.6.peg.145 or 879089.6.peg.2293 or 879089.6.peg.2607 or 879089.6.peg.2138) or 879089.6.peg.2289 or (879089.6.peg.147 or 879089.6.peg.2291 or 879089.6.peg.281)

14. L-alanyl-L-threonine transport via ABC system
   H2O [cytosol] + ATP [cytosol] + L-alanyl-L-threonine [extracellular space] => H+ [cytosol] + phosphate [cytosol] + ADP [cytosol] + L-alanyl-L-threonine [cytosol]
   Genes: 879089.6.peg.2290 or (879089.6.peg.160 or 879089.6.peg.145 or 879089.6.peg.2293 or 879089.6.peg.2607 or 879089.6.peg.2138) or 879089.6.peg.2289 or (879089.6.peg.147 or 879089.6.peg.2291 or 879089.6.peg.281)

15. L-alanine reversible transport via proton symport
   H+ [extracellular space] + L-alanine [extracellular space] <=> H+ [cytosol] + L-alanine [cytosol]

16. Allatoin transport in via proton symport
   H+ [extracellular space] + Allantoin [extracellular space] <=> H+ [cytosol] + Allantoin [cytosol]
   Genes: 879089.6.peg.471

17. arbutin transport via PEP:Pyr PTS
   Phosphoenolpyruvate [cytosol] + Arbutin [extracellular space] => Arbutin 6-phosphate [cytosol] + pyruvate [cytosol]
   Genes: (879089.6.peg.2827 or 879089.6.peg.2728 or 879089.6.peg.1038 or 879089.6.peg.1802 or 879089.6.peg.28) and 879089.6.peg.1005 and (879089.6.peg.2827 or 879089.6.peg.1038 or 879089.6.peg.28) and (879089.6.peg.2827 or 879089.6.peg.1038 or 879089.6.peg.28)

18. L-arabinose transport via ABC system, EC 3.6.3.17
   H2O [cytosol] + ATP [cytosol] + L-arabinose [extracellular space] => H+ [cytosol] + phosphate [cytosol] + L-arabinose [cytosol] + ADP [cytosol]
   Genes: 879089.6.peg.291 or (879089.6.peg.2083 and (879089.6.peg.2082 or 879089.6.peg.857) and (879089.6.peg.858 or 879089.6.peg.2084))

19. L-arganine reversible transport via proton symport
   H+ [extracellular space] + L-argininium(1+) [extracellular space] <=> H+ [cytosol] + L-argininium(1+) [cytosol]

20. arsenobetaine transport in via ABC system
   H2O [cytosol] + ATP [cytosol] + Arsenobetaine [extracellular space] => H+ [cytosol] + phosphate [cytosol] + ADP [cytosol] + Arsenobetaine [cytosol]
   Genes: (879089.6.peg.1019 or 879089.6.peg.1018 or 879089.6.peg.1502) and (879089.6.peg.1017 or 879089.6.peg.1501) and (879089.6.peg.1018 or 879089.6.peg.1502)

21. arsenobetaine transport in via proton symport
   H+ [extracellular space] + Arsenobetaine [extracellular space] <=> H+ [cytosol] + Arsenobetaine [cytosol]
   Genes: 879089.6.peg.2186

22. L-asparagine reversible transport via proton symport
   H+ [extracellular space] + L-asparagine [extracellular space] <=> H+ [cytosol] + L-asparagine [cytosol]

23. arsenite transport via diffusion
   arsenite [extracellular space] <=> arsenite [cytosol]
   Genes: 879089.6.peg.1351

24. Arsenate transport via permease
   arsenate [extracellular space] <=> arsenate [cytosol]
   Genes: 879089.6.peg.1351

25. L-aspartate reversible transport via proton symport
   H+ [extracellular space] + L-aspartate(1-) [extracellular space] <=> H+ [cytosol] + L-aspartate(1-) [cytosol]

26. Biotin transport via ABC system
   H2O [cytosol] + ATP [cytosol] + Biotin [extracellular space] => H+ [cytosol] + phosphate [cytosol] + ADP [cytosol] + Biotin [cytosol]
   Genes: 879089.6.peg.602

27. Butyrate transport via proton symport
   H+ [extracellular space] + butyrate [extracellular space] => H+ [cytosol] + butyrate [cytosol]

28. Calcium transport via proton antiport, irreversible
   H+ [cytosol] + calcium(2+) [extracellular space] => H+ [extracellular space] + calcium(2+) [cytosol]

29. Cob(1)alamin transport via ABC system, EC 3.6.3.33
   H2O [cytosol] + ATP [cytosol] + Cob(I)alamin [extracellular space] => H+ [cytosol] + phosphate [cytosol] + ADP [cytosol] + Cob(I)alamin [cytosol]
   Genes: 879089.6.peg.1072

30. Cob(II)alamin transport via ABC system
   H2O [cytosol] + ATP [cytosol] + Cob(II)alamin [extracellular space] => H+ [cytosol] + phosphate [cytosol] + ADP [cytosol] + Cob(II)alamin [cytosol]
   Genes: 879089.6.peg.1072

31. cadmium transport out via ABC system, EC 3.6.3.3, 3.6.3.46
   H2O [cytosol] + ATP [cytosol] + Cadmium [cytosol] => H+ [cytosol] + phosphate [cytosol] + ADP [cytosol] + Cadmium [extracellular space]
   Genes: 879089.6.peg.649 or 879089.6.peg.1935

32. cadmium transport out via antiport, reversible
   H+ [extracellular space] + Cadmium [cytosol] + potassium [extracellular space] <=> H+ [cytosol] + Cadmium [extracellular space] + potassium [cytosol]
   Genes: 879089.6.peg.2614

33. potassium transport via uniport reversible (facilitated diffusion)
   potassium [extracellular space] <=> potassium [cytosol]
   Genes: 879089.6.peg.1015

34. potassium proton antiporter irreversible
   H+ [extracellular space] + potassium [cytosol] => H+ [cytosol] + potassium [extracellular space]
   Genes: 879089.6.peg.995 or 879089.6.peg.1026

35. H+/K+ gastric/non-gastric P-ATPase and ABC ATPase, EC 3.6.3.10, 3.6.3.12
   H2O [cytosol] + ATP [cytosol] + potassium [extracellular space] => phosphate [cytosol] + ADP [cytosol] + H+ [extracellular space] + potassium [cytosol]
   Genes: 879089.6.peg.2725 or 879089.6.peg.2723 or 879089.6.peg.2724

36. Zinc transport out via antiport
   H+ [extracellular space] + potassium [extracellular space] + Zinc [cytosol] <=> H+ [cytosol] + potassium [cytosol] + Zinc [extracellular space]
   Genes: 879089.6.peg.2614

37. zinc transport via ABC system, EC 3.6.3.5
   H2O [cytosol] + ATP [cytosol] + Zinc [extracellular space] => H+ [cytosol] + phosphate [cytosol] + ADP [cytosol] + Zinc [cytosol]
   Genes: (879089.6.peg.1527 or 879089.6.peg.162) and (879089.6.peg.1754 or 879089.6.peg.161) and (879089.6.peg.163 or 879089.6.peg.1526)

38. cellobiose transport via PEPPyr PTS
   Phosphoenolpyruvate [cytosol] + cellobiose [extracellular space] => pyruvate [cytosol] + 6-Phospho-beta-D-glucosyl-(1,4)-D-glucose [cytosol]
   Genes: (879089.6.peg.2817 or 879089.6.peg.314 or 879089.6.peg.915 or 879089.6.peg.2726 or 879089.6.peg.1095 or 879089.6.peg.1803 or 879089.6.peg.389) or ((879089.6.peg.2838 or 879089.6.peg.2727 or 879089.6.peg.916 or 879089.6.peg.902 or 879089.6.peg.388 or 879089.6.peg.2762 or 879089.6.peg.2818 or 879089.6.peg.41 or 879089.6.peg.313) and (879089.6.peg.2728 or 879089.6.peg.312 or 879089.6.peg.2835 or 879089.6.peg.917 or 879089.6.peg.2820 or 879089.6.peg.1802 or 879089.6.peg.316))

39. L-cysteinylglycine transport via ABC system
   H2O [cytosol] + ATP [cytosol] + L-cysteinylglycine [extracellular space] => H+ [cytosol] + phosphate [cytosol] + ADP [cytosol] + L-cysteinylglycine [cytosol]
   Genes: 879089.6.peg.2290 or (879089.6.peg.160 or 879089.6.peg.145 or 879089.6.peg.2293 or 879089.6.peg.2607 or 879089.6.peg.2138) or 879089.6.peg.2289 or (879089.6.peg.147 or 879089.6.peg.2291 or 879089.6.peg.281)

40. choline transport via ABC system
   H2O [cytosol] + ATP [cytosol] + Choline [extracellular space] => H+ [cytosol] + phosphate [cytosol] + ADP [cytosol] + Choline [cytosol]
   Genes: 879089.6.peg.1507 and 879089.6.peg.1508 and 879089.6.peg.1505 and 879089.6.peg.1506

41. Choline ABC transport
   H2O [cytosol] + ATP [cytosol] + Choline sulfate [extracellular space] => H+ [cytosol] + phosphate [cytosol] + ADP [cytosol] + Choline sulfate [cytosol]
   Genes: 879089.6.peg.1507 and 879089.6.peg.1508 and 879089.6.peg.1505 and 879089.6.peg.1506

42. CO2 transporter via diffusion
   CO2 [extracellular space] <=> CO2 [cytosol]

43. cobalt transport in/out via permease (no H+)
   Co2+ [cytosol] <=> Co2+ [extracellular space]
   Genes: 879089.6.peg.563 or 879089.6.peg.1063 or 879089.6.peg.656

44. L-carnitine transport via ABC system
   H2O [cytosol] + ATP [cytosol] + L-Carnitine [extracellular space] => H+ [cytosol] + phosphate [cytosol] + ADP [cytosol] + L-Carnitine [cytosol]
   Genes: 879089.6.peg.1507 and 879089.6.peg.1508 and 879089.6.peg.1505 and 879089.6.peg.1506

45. cytosine transport in via proton symport
   H+ [extracellular space] + cytosine [extracellular space] => H+ [cytosol] + cytosine [cytosol]
   Genes: 879089.6.peg.471

46. Crotono-betaine ABC transport
   H2O [cytosol] + ATP [cytosol] + crotonobetaine [extracellular space] => H+ [cytosol] + phosphate [cytosol] + ADP [cytosol] + crotonobetaine [cytosol]
   Genes: (879089.6.peg.1019 or 879089.6.peg.1018 or 879089.6.peg.1502) and (879089.6.peg.1017 or 879089.6.peg.1501) and (879089.6.peg.1018 or 879089.6.peg.1502)

47. L-cysteine reversible transport via proton symport
   H+ [extracellular space] + L-cysteine [extracellular space] <=> H+ [cytosol] + L-cysteine [cytosol]

48. D-alanine transport via proton symport
   H+ [extracellular space] + D-alanine [extracellular space] <=> H+ [cytosol] + D-alanine [cytosol]
   Genes: (879089.6.peg.786) or 879089.6.peg.786

49. Fatty acid (dodecanoate) transport via facilitated irreversible diffusion
   laurate [extracellular space] <=> laurate [cytosol]

50. Dextrin uptake via ABC transporter
   H2O [cytosol] + ATP [cytosol] + Dextrin [extracellular space] => H+ [cytosol] + phosphate [cytosol] + ADP [cytosol] + Dextrin [cytosol]

51. d_Serine transport via proton symport
   H+ [extracellular space] + D-serine [extracellular space] <=> H+ [cytosol] + D-serine [cytosol]
   Genes: 879089.6.peg.786

52. Ethanolamine transport in via proton symport
   H+ [extracellular space] + etha [extracellular space] => H+ [cytosol] + Ethanolamine [cytosol]
   Genes: 879089.6.peg.1170

53. ethanol reversible transport
   ethanol [extracellular space] <=> ethanol [cytosol]

54. iron (II) transport via ABC system
   H2O [cytosol] + ATP [cytosol] + Fe2+ [extracellular space] => H+ [cytosol] + phosphate [cytosol] + ADP [cytosol] + Fe2+ [cytosol]
   Genes: 879089.6.peg.2199

55. iron (III) transport via ABC system, EC 3.6.3.30
   H2O [cytosol] + ATP [cytosol] + Fe3+ [extracellular space] => H+ [cytosol] + phosphate [cytosol] + ADP [cytosol] + Fe3+ [cytosol]

56. iron III transport
   Fe3+ [extracellular space] => Fe3+ [cytosol]
   Genes: 879089.6.peg.382 and 879089.6.peg.381

57. formate transport in via proton symport
   H+ [extracellular space] + Formate [extracellular space] <=> H+ [cytosol] + Formate [cytosol]
   Genes: 879089.6.peg.913 or 879089.6.peg.597

58. D-fructose transport via PEP:Pyr PTS
   Phosphoenolpyruvate [cytosol] + D-Fructose [extracellular space] => pyruvate [cytosol] + D-Fructose 1-phosphate [cytosol]
   Genes: 879089.6.peg.1005 and (879089.6.peg.2369 or 879089.6.peg.636) and (879089.6.peg.2786 or 879089.6.peg.2369 or 879089.6.peg.2231 or 879089.6.peg.446 or 879089.6.peg.637) and (879089.6.peg.2369 or 879089.6.peg.2232 or 879089.6.peg.445 or 879089.6.peg.371 or 879089.6.peg.635)

59. Galactitol transport via PEP:Pyr PTS
   Phosphoenolpyruvate [cytosol] + galactitol [extracellular space] => pyruvate [cytosol] + Galactitol 1-phosphate [cytosol]
   Genes: (879089.6.peg.2190 or 879089.6.peg.2708 or 879089.6.peg.513) and 879089.6.peg.1005 and (879089.6.peg.512 or 879089.6.peg.2709 or 879089.6.peg.2191) and (879089.6.peg.508 or 879089.6.peg.2192 or 879089.6.peg.2710)

60. D-glucosamine transport via PEP:Pyr PTS
   Phosphoenolpyruvate [cytosol] + D-Glucosamine [extracellular space] => pyruvate [cytosol] + D-Glucosamine 6-phosphate [cytosol]
   Genes: 879089.6.peg.1005

61. gbbtn[c] ABC transport
   H2O [cytosol] + ATP [cytosol] + gamma-butyrobetaine [extracellular space] => H+ [cytosol] + phosphate [cytosol] + ADP [cytosol] + gamma-butyrobetaine [cytosol]
   Genes: (879089.6.peg.1019 or 879089.6.peg.1018 or 879089.6.peg.1502) and (879089.6.peg.1017 or 879089.6.peg.1501) and (879089.6.peg.1018 or 879089.6.peg.1502)

62. Glycoaldehydye reversible transport
   glycolaldehyde [extracellular space] <=> glycolaldehyde [cytosol]

63. D-glucose transport via ABC system, EC 3.6.3.17
   H2O [cytosol] + ATP [cytosol] + D-glucose [extracellular space] => H+ [cytosol] + phosphate [cytosol] + ADP [cytosol] + D-glucose [cytosol]
   Genes: 879089.6.peg.291 or (879089.6.peg.2083 and (879089.6.peg.2082 or 879089.6.peg.857) and (879089.6.peg.858 or 879089.6.peg.2084))

64. D-glucose transport via PEP:Pyr PTS
   Phosphoenolpyruvate [cytosol] + D-glucose [extracellular space] => D-Glucose 6-phosphate [cytosol] + pyruvate [cytosol]
   Genes: (879089.6.peg.1005 and 879089.6.peg.1020) or (879089.6.peg.1020)

65. L-glutamine reversible transport via proton symport
   H+ [extracellular space] + L-glutamine [extracellular space] <=> H+ [cytosol] + L-glutamine [cytosol]

66. 4-aminobutyrate/glutamate antiport
   L-glutamate(1-) [extracellular space] + 4-Aminobutanoate [cytosol] <=> L-glutamate(1-) [cytosol] + 4-Aminobutanoate [extracellular space]
   Genes: 879089.6.peg.2398

67. Glycyl-L-asparagine transport via ABC system
   H2O [cytosol] + ATP [cytosol] + Glycyl-L-asparagine [extracellular space] => H+ [cytosol] + phosphate [cytosol] + ADP [cytosol] + Glycyl-L-asparagine [cytosol]
   Genes: 879089.6.peg.2290 or (879089.6.peg.160 or 879089.6.peg.145 or 879089.6.peg.2293 or 879089.6.peg.2607 or 879089.6.peg.2138) or 879089.6.peg.2289 or (879089.6.peg.147 or 879089.6.peg.2291 or 879089.6.peg.281)

68. Glycyl-L-aspartate transport via ABC system
   H2O [cytosol] + ATP [cytosol] + Glycyl-L-aspartate [extracellular space] => H+ [cytosol] + phosphate [cytosol] + ADP [cytosol] + Glycyl-L-aspartate [cytosol]
   Genes: 879089.6.peg.2290 or (879089.6.peg.160 or 879089.6.peg.145 or 879089.6.peg.2293 or 879089.6.peg.2607 or 879089.6.peg.2138) or 879089.6.peg.2289 or (879089.6.peg.147 or 879089.6.peg.2291 or 879089.6.peg.281)

69. Glycine betaine transport via ABC system
   H2O [cytosol] + ATP [cytosol] + glycine betaine [extracellular space] => H+ [cytosol] + phosphate [cytosol] + ADP [cytosol] + glycine betaine [cytosol]
   Genes: ((879089.6.peg.1019 or 879089.6.peg.1018 or 879089.6.peg.1502) and (879089.6.peg.1017 or 879089.6.peg.1501) and (879089.6.peg.1018 or 879089.6.peg.1502)) or (879089.6.peg.1017 or 879089.6.peg.1501)

70. Glycine betaine transport via proton symport, reversible
   H+ [extracellular space] + glycine betaine [extracellular space] <=> H+ [cytosol] + glycine betaine [cytosol]
   Genes: 879089.6.peg.2186

71. Gly-Cys ABC transporter
   H2O [cytosol] + ATP [cytosol] + Gly-Cys [extracellular space] => H+ [cytosol] + phosphate [cytosol] + ADP [cytosol] + Gly-Cys [cytosol]
   Genes: 879089.6.peg.2290 or (879089.6.peg.160 or 879089.6.peg.145 or 879089.6.peg.2293 or 879089.6.peg.2607 or 879089.6.peg.2138) or 879089.6.peg.2289 or (879089.6.peg.147 or 879089.6.peg.2291 or 879089.6.peg.281)

72. glycerol transport via channel
   Glycerol [cytosol] <=> Glycerol [extracellular space]
   Genes: 879089.6.peg.1151 or 879089.6.peg.1620

73. Glycyl-L-glutamine transport via ABC system
   H2O [cytosol] + ATP [cytosol] + Glycyl-L-glutamine [extracellular space] => H+ [cytosol] + phosphate [cytosol] + ADP [cytosol] + Glycyl-L-glutamine [cytosol]
   Genes: 879089.6.peg.2290 or (879089.6.peg.160 or 879089.6.peg.145 or 879089.6.peg.2293 or 879089.6.peg.2607 or 879089.6.peg.2138) or 879089.6.peg.2289 or (879089.6.peg.147 or 879089.6.peg.2291 or 879089.6.peg.281)

74. Glycyl-L-glutamate transport via ABC system
   H2O [cytosol] + ATP [cytosol] + Glycyl-L-glutamate [extracellular space] => H+ [cytosol] + phosphate [cytosol] + ADP [cytosol] + Glycyl-L-glutamate [cytosol]
   Genes: 879089.6.peg.2290 or (879089.6.peg.160 or 879089.6.peg.145 or 879089.6.peg.2293 or 879089.6.peg.2607 or 879089.6.peg.2138) or 879089.6.peg.2289 or (879089.6.peg.147 or 879089.6.peg.2291 or 879089.6.peg.281)

75. transport of Glycylleucine by the apical PEPT1 amino acid transporters across the brush border cells of the enterocytes of the intestine and renal cells
   H+ [extracellular space] + Glycylleucine [extracellular space] => H+ [cytosol] + Glycylleucine [cytosol]
   Genes: 879089.6.peg.2290 or (879089.6.peg.160 or 879089.6.peg.145 or 879089.6.peg.2293 or 879089.6.peg.2607 or 879089.6.peg.2138) or 879089.6.peg.2289 or (879089.6.peg.147 or 879089.6.peg.2291 or 879089.6.peg.281)

76. Glycyl-L-methionine transport via ABC system
   H2O [cytosol] + ATP [cytosol] + Glycyl-L-methionine [extracellular space] => H+ [cytosol] + phosphate [cytosol] + ADP [cytosol] + Glycyl-L-methionine [cytosol]
   Genes: 879089.6.peg.2290 or (879089.6.peg.160 or 879089.6.peg.145 or 879089.6.peg.2293 or 879089.6.peg.2607 or 879089.6.peg.2138) or 879089.6.peg.2289 or (879089.6.peg.147 or 879089.6.peg.2291 or 879089.6.peg.281)

77. Glycyl-L-phenylalanine transport via ABC system
   H2O [cytosol] + ATP [cytosol] + Glycylphenylalanine [extracellular space] => H+ [cytosol] + phosphate [cytosol] + ADP [cytosol] + Glycylphenylalanine [cytosol]
   Genes: 879089.6.peg.2290 or (879089.6.peg.160 or 879089.6.peg.145 or 879089.6.peg.2293 or 879089.6.peg.2607 or 879089.6.peg.2138) or 879089.6.peg.2289 or (879089.6.peg.147 or 879089.6.peg.2291 or 879089.6.peg.281)

78. Glycyl-L-proline transport via ABC system
   H2O [cytosol] + ATP [cytosol] + Glycylproline [extracellular space] => H+ [cytosol] + phosphate [cytosol] + ADP [cytosol] + Glycylproline [cytosol]
   Genes: 879089.6.peg.2290 or (879089.6.peg.160 or 879089.6.peg.145 or 879089.6.peg.2293 or 879089.6.peg.2607 or 879089.6.peg.2138) or 879089.6.peg.2289 or (879089.6.peg.147 or 879089.6.peg.2291 or 879089.6.peg.281)

79. Glycyl-L-tyrosine transport via ABC system
   H2O [cytosol] + ATP [cytosol] + Glycyl-L-tyrosine [extracellular space] => H+ [cytosol] + phosphate [cytosol] + ADP [cytosol] + Glycyl-L-tyrosine [cytosol]
   Genes: 879089.6.peg.2290 or (879089.6.peg.160 or 879089.6.peg.145 or 879089.6.peg.2293 or 879089.6.peg.2607 or 879089.6.peg.2138) or 879089.6.peg.2289 or (879089.6.peg.147 or 879089.6.peg.2291 or 879089.6.peg.281)

80. glycine reversible transport via proton symport
   H+ [extracellular space] + Glycine [extracellular space] <=> H+ [cytosol] + Glycine [cytosol]
   Genes: 879089.6.peg.786

81. H2O transport via diffusion
   H2O [extracellular space] <=> H2O [cytosol]

82. fatty acid transport via diffusion
   Hexadecanoate (n-C16:0) [extracellular space] <=> Hexadecanoate (n-C16:0) [cytosol]

83. Heme transport via ABC system, EC 3.6.3.41
   H2O [cytosol] + ATP [cytosol] + Protoheme [extracellular space] => H+ [cytosol] + phosphate [cytosol] + ADP [cytosol] + Protoheme [cytosol]

84. Mercury (Hg+2) ABC transporter
   H2O [cytosol] + ATP [cytosol] + Hg2+ [cytosol] => H+ [cytosol] + phosphate [cytosol] + ADP [cytosol] + Hg2+ [extracellular space]
   Genes: 879089.6.peg.649 or 879089.6.peg.1935

85. L-histidine reversible transport via proton symport
   H+ [extracellular space] + L-histidine [extracellular space] <=> H+ [cytosol] + L-histidine [cytosol]

86. Hypoxanthine transport
   Hypoxanthine [extracellular space] <=> Hypoxanthine [cytosol]
   Genes: 879089.6.peg.2352

87. Indole-3-acetate transport in via proton symport reversible
   H+ [extracellular space] + indole-3-acetate [extracellular space] <=> H+ [cytosol] + indole-3-acetate [cytosol]

88. Isobutyrate transport via proton symport
   H+ [extracellular space] + Isobutyrate, 2-Methylpropanoate [extracellular space] <=> H+ [cytosol] + Isobutyrate, 2-Methylpropanoate [cytosol]

89. Isocaproate transport via proton symport
   H+ [extracellular space] + Isocaproate [extracellular space] <=> H+ [cytosol] + Isocaproate [cytosol]

90. Isovalerate transport via proton symport
   H+ [extracellular space] + Isovalerate, 3-Methylbutanoate [extracellular space] <=> H+ [cytosol] + Isovalerate, 3-Methylbutanoate [cytosol]

91. lactose transport via ABC system (import)
   H2O [cytosol] + ATP [cytosol] + Lactose [extracellular space] => H+ [cytosol] + phosphate [cytosol] + ADP [cytosol] + Lactose [cytosol]

92. L-leucine reversible transport via proton symport
   H+ [extracellular space] + L-leucine [extracellular space] <=> H+ [cytosol] + L-leucine [cytosol]

93. L-lysine reversible transport via proton symport
   H+ [extracellular space] + L-lysinium(1+) [extracellular space] <=> H+ [cytosol] + L-lysinium(1+) [cytosol]
   Genes: 879089.6.peg.798

94. L-lactate reversible transport via proton symport
   H+ [extracellular space] + (S)-lactate [extracellular space] <=> H+ [cytosol] + (S)-lactate [cytosol]

95. maltohexaose transport via ABC system
   H2O [cytosol] + ATP [cytosol] + Maltohexaose [extracellular space] => H+ [cytosol] + phosphate [cytosol] + ADP [cytosol] + Maltohexaose [cytosol]
   Genes: (879089.6.peg.262 or 879089.6.peg.2220) or (879089.6.peg.263 or 879089.6.peg.2219) or (879089.6.peg.264 or 879089.6.peg.2218)

96. Maltotriose transport via ABC system, EC 3.6.3
   H2O [cytosol] + ATP [cytosol] + maltotriose [extracellular space] => H+ [cytosol] + phosphate [cytosol] + ADP [cytosol] + maltotriose [cytosol]
   Genes: (879089.6.peg.263 or 879089.6.peg.2219) and (879089.6.peg.262 or 879089.6.peg.2220) and (879089.6.peg.264 or 879089.6.peg.2218)

97. maltose transport via ABC system, EC 3.6.3.19
   H2O [cytosol] + ATP [cytosol] + Maltose [extracellular space] => H+ [cytosol] + phosphate [cytosol] + ADP [cytosol] + Maltose [cytosol]
   Genes: ((879089.6.peg.263 or 879089.6.peg.2219) and (879089.6.peg.262 or 879089.6.peg.2220) and (879089.6.peg.264 or 879089.6.peg.2218)) or 879089.6.peg.291 or (879089.6.peg.2083 and (879089.6.peg.2082 or 879089.6.peg.857) and (879089.6.peg.858 or 879089.6.peg.2084))

98. maltose transport via PEP:Pyr PTS
   Phosphoenolpyruvate [cytosol] + Maltose [extracellular space] => pyruvate [cytosol] + Maltose 6-phosphate [cytosol]
   Genes: 879089.6.peg.1005

99. D-mannose transport via PEP:Pyr PTS
   Phosphoenolpyruvate [cytosol] + D-Mannose [extracellular space] => pyruvate [cytosol] + D-Mannose 6-phosphate [cytosol]
   Genes: (879089.6.peg.780 or 879089.6.peg.107 or 879089.6.peg.2075 or 879089.6.peg.25) or ((879089.6.peg.2077 or 879089.6.peg.105 or 879089.6.peg.23 or 879089.6.peg.782 or 879089.6.peg.783) and 879089.6.peg.1005 and (879089.6.peg.2076 or 879089.6.peg.24 or 879089.6.peg.781 or 879089.6.peg.106) and (879089.6.peg.105 or 879089.6.peg.23 or 879089.6.peg.2072 or 879089.6.peg.783))

100. L-methionyl-L-alanine transport via ABC system
   H2O [cytosol] + ATP [cytosol] + L-methionyl-L-alanine [extracellular space] => H+ [cytosol] + phosphate [cytosol] + ADP [cytosol] + L-methionyl-L-alanine [cytosol]
   Genes: 879089.6.peg.2290 or (879089.6.peg.160 or 879089.6.peg.145 or 879089.6.peg.2293 or 879089.6.peg.2607 or 879089.6.peg.2138) or 879089.6.peg.2289 or (879089.6.peg.147 or 879089.6.peg.2291 or 879089.6.peg.281)

101. D-methionine transport via ABC system
   H2O [cytosol] + ATP [cytosol] + D-Methionine [extracellular space] => H+ [cytosol] + phosphate [cytosol] + ADP [cytosol] + D-Methionine [cytosol]
   Genes: (879089.6.peg.298 or 879089.6.peg.2452) and (879089.6.peg.2453 or 879089.6.peg.296)

102. L-methionine S-oxide transport via ABC system
   H2O [cytosol] + ATP [cytosol] + L-Methionine Sulfoxide [extracellular space] => H+ [cytosol] + phosphate [cytosol] + ADP [cytosol] + L-Methionine Sulfoxide [cytosol]
   Genes: (879089.6.peg.298 or 879089.6.peg.2452) and (879089.6.peg.2453 or 879089.6.peg.296)

103. L-methionine-S-oxide reductase, reversible
   Reduced thioredoxin + L-Methionine Sulfoxide <=> H2O + Oxidized thioredoxin + L-methionine  (cytosol)
   Genes: 879089.6.peg.1942

104. L-methionine R-oxide transport via ABC system
   H2O [cytosol] + ATP [cytosol] + L-methionine-R-sulfoxide [extracellular space] => H+ [cytosol] + phosphate [cytosol] + ADP [cytosol] + L-methionine-R-sulfoxide [cytosol]
   Genes: (879089.6.peg.298 or 879089.6.peg.2452) and (879089.6.peg.2453 or 879089.6.peg.296)

105. L-methionine transport via ABC system
   H2O [cytosol] + ATP [cytosol] + L-methionine [extracellular space] => H+ [cytosol] + phosphate [cytosol] + ADP [cytosol] + L-methionine [cytosol]
   Genes: (879089.6.peg.298 or 879089.6.peg.2452) and (879089.6.peg.2453 or 879089.6.peg.296)

106. mannitol transport via PEP:Pyr PTS
   Phosphoenolpyruvate [cytosol] + D-Mannitol [extracellular space] => pyruvate [cytosol] + D-Mannitol 1-phosphate [cytosol]
   Genes: 879089.6.peg.2849 and 879089.6.peg.1005 and 879089.6.peg.2851 and 879089.6.peg.2851

107. manganese transport via ABC system, EC 3.6.3.35
   H2O [cytosol] + ATP [cytosol] + Mn2+ [extracellular space] => H+ [cytosol] + phosphate [cytosol] + ADP [cytosol] + Mn2+ [cytosol]
   Genes: 879089.6.peg.1931 and 879089.6.peg.1929 and 879089.6.peg.1930

108. manganese transport in via proton symport
   H+ [extracellular space] + Mn2+ [extracellular space] => H+ [cytosol] + Mn2+ [cytosol]
   Genes: 879089.6.peg.1504

109. Nicotinic acid transport by proton symport reversible
   H+ [cytosol] + Nicotinate [cytosol] <=> H+ [extracellular space] + Nicotinate [extracellular space]

110. sodium proton antiporter (H:NA is 1:1)
   H+ [extracellular space] + Sodium [cytosol] <=> H+ [cytosol] + Sodium [extracellular space]
   Genes: ((879089.6.peg.802 or 879089.6.peg.2387)) or (879089.6.peg.802 or 879089.6.peg.2387)

111. NH4tb
   Ammonium [extracellular space] <=> Ammonium [cytosol]
   Genes: 879089.6.peg.1597

112. nitrite transport in via proton symport, reversible
   H+ [extracellular space] + Nitrite [extracellular space] <=> H+ [cytosol] + Nitrite [cytosol]
   Genes: 879089.6.peg.597

113. o2 transport (diffusion)
   O2 [extracellular space] <=> O2 [cytosol]

114. fatty acid transport via diffusion
   octadecanoate (n-C18:0) [extracellular space] <=> octadecanoate (n-C18:0) [cytosol]

115. Lead (Pb+2) ABC transporter
   H2O [cytosol] + ATP [cytosol] + Lead [cytosol] => H+ [cytosol] + phosphate [cytosol] + ADP [cytosol] + Lead [extracellular space]
   Genes: 879089.6.peg.649 or 879089.6.peg.1935

116. L-phenylalanine reversible transport via proton symport
   H+ [extracellular space] + L-phenylalanine [extracellular space] <=> H+ [cytosol] + L-phenylalanine [cytosol]

117. phosphate transport via ABC system, EC 3.6.3.27
   H2O [cytosol] + ATP [cytosol] + phosphate [extracellular space] => H+ [cytosol] + 2 phosphate [cytosol] + ADP [cytosol]
   Genes: (879089.6.peg.2533 or 879089.6.peg.2532) and 879089.6.peg.2535 and 879089.6.peg.2534 and 879089.6.peg.2536

118. PIt6b
   H+ [extracellular space] + phosphate [extracellular space] <=> H+ [cytosol] + phosphate [cytosol]
   Genes: 879089.6.peg.2347 or 879089.6.peg.427

119. PIt7ir
   3 Sodium [extracellular space] + phosphate [extracellular space] => phosphate [cytosol] + 3 Sodium [cytosol]
   Genes: 879089.6.peg.825

120. Diphosphate export via proton symport
   H+ [cytosol] + Diphosphate [cytosol] => H+ [extracellular space] + Diphosphate [extracellular space]
   Genes: 879089.6.peg.2347 or 879089.6.peg.427

121. L-proline reversible transport via proton symport
   H+ [extracellular space] + L-proline [extracellular space] <=> H+ [cytosol] + L-proline [cytosol]

122. Putrescine-ABC transport, EC 3.6.3.31
   H2O [cytosol] + ATP [cytosol] + Putrescine [extracellular space] => H+ [cytosol] + phosphate [cytosol] + ADP [cytosol] + Putrescine [cytosol]
   Genes: 879089.6.peg.806 and 879089.6.peg.808 and 879089.6.peg.807 and 879089.6.peg.809

123. Ubiquinone-8 uptake via ABC transporter
   H2O [cytosol] + ATP [cytosol] + Ubiquinone-8 [extracellular space] => H+ [cytosol] + phosphate [cytosol] + ADP [cytosol] + Ubiquinone-8 [cytosol]

124. riboflavin transport in via proton symport reversible
   H+ [extracellular space] + Riboflavin [extracellular space] <=> H+ [cytosol] + Riboflavin [cytosol]
   Genes: 879089.6.peg.2027

125. L-rhamnose transport via proton symport (2 per proton)
   H+ [extracellular space] + 2 L-Rhamnose [extracellular space] <=> H+ [cytosol] + 2 L-Rhamnose [cytosol]

126. salicin transport via PEP:Pyr PTS
   Phosphoenolpyruvate [cytosol] + Salicin [extracellular space] => Salicin 6-phosphate [cytosol] + pyruvate [cytosol]
   Genes: (879089.6.peg.2827 or 879089.6.peg.2728 or 879089.6.peg.1038 or 879089.6.peg.1802 or 879089.6.peg.28) and 879089.6.peg.1005 and (879089.6.peg.2827 or 879089.6.peg.1038 or 879089.6.peg.28) and (879089.6.peg.2827 or 879089.6.peg.1038 or 879089.6.peg.28)

127. D sorbitol transport via PEPPyr PTS
   Phosphoenolpyruvate [cytosol] + D-glucitol [extracellular space] => pyruvate [cytosol] + D-Sorbitol 6-phosphate [cytosol]
   Genes: 879089.6.peg.1005 and 879089.6.peg.546 and 879089.6.peg.547 and 879089.6.peg.548

128. L-serine reversible transport via proton symport
   H+ [extracellular space] + L-serine [extracellular space] <=> H+ [cytosol] + L-serine [cytosol]
   Genes: 879089.6.peg.786

129. sulfate transport in via proton symport
   H+ [extracellular space] + sulfate [extracellular space] <=> H+ [cytosol] + sulfate [cytosol]
   Genes: 879089.6.peg.896 or 879089.6.peg.529

130. spermidine transport via ABC system, EC 3.6.3.31
   H2O [cytosol] + ATP [cytosol] + Spermidine [extracellular space] => H+ [cytosol] + phosphate [cytosol] + ADP [cytosol] + Spermidine [cytosol]
   Genes: 879089.6.peg.806 and 879089.6.peg.808 and 879089.6.peg.807 and 879089.6.peg.809

131. succinate transport via proton symport
   H+ [extracellular space] + Succinate [extracellular space] <=> H+ [cytosol] + Succinate [cytosol]

132. sucrose transport via PEP:Pyr PTS
   Phosphoenolpyruvate [cytosol] + Sucrose [extracellular space] => pyruvate [cytosol] + Sucrose 6-phosphate [cytosol]
   Genes: 879089.6.peg.1005 and 879089.6.peg.1740 and 879089.6.peg.1740

133. Thiamine transport in via proton  antiport
   H+ [cytosol] + Thiamin [extracellular space] <=> H+ [extracellular space] + Thiamin [cytosol]
   Genes: 879089.6.peg.471

134. L-threonine reversible transport via proton symport
   H+ [extracellular space] + L-threonine [extracellular space] <=> H+ [cytosol] + L-threonine [cytosol]

135. trehalose transport via PEP:Pyr PTS, EC 2.7.1.69
   Phosphoenolpyruvate [cytosol] + Trehalose [extracellular space] => pyruvate [cytosol] + alpha,alpha-Trehalose 6-phosphate [cytosol]
   Genes: 879089.6.peg.1306 and 879089.6.peg.1005 and 879089.6.peg.1306

136. tetradecanoate (transport)
   tetradecanoate (n-C14:0) [extracellular space] <=> tetradecanoate (n-C14:0) [cytosol]

137. L-tyrosine reversible transport via proton symport
   H+ [extracellular space] + L-tyrosine [extracellular space] <=> H+ [cytosol] + L-tyrosine [cytosol]

138. uracil transport in via proton symport
   H+ [extracellular space] + uracil [extracellular space] => H+ [cytosol] + uracil [cytosol]
   Genes: 879089.6.peg.1921 or 879089.6.peg.471

139. Urea transport via facilitate diffusion
   Urea [extracellular space] <=> Urea [cytosol]

140. L-valine reversible transport via proton symport
   H+ [extracellular space] + L-valine [extracellular space] <=> H+ [cytosol] + L-valine [cytosol]

141. xanthine transport in via proton symport
   H+ [extracellular space] + Xanthine [extracellular space] => H+ [cytosol] + Xanthine [cytosol]
   Genes: 879089.6.peg.1965

142. Major Facilitator(MFS) TCDB:2.A.1.14.6
   Chloride [extracellular space] <=> Chloride [cytosol]

143. Copper transport via ABC system, EC 3.6.3.4
   H2O [cytosol] + ATP [cytosol] + Cu2+ [extracellular space] => H+ [cytosol] + phosphate [cytosol] + ADP [cytosol] + Cu2+ [cytosol]
   Genes: 879089.6.peg.649 or 879089.6.peg.1935

144. Copper export via ATPase, EC 3.6.3, 3.6.3.4
   H2O [cytosol] + ATP [cytosol] + Cu2+ [cytosol] => H+ [cytosol] + phosphate [cytosol] + ADP [cytosol] + Cu2+ [extracellular space]
   Genes: 879089.6.peg.649 or 879089.6.peg.1935

145. magnesium transport via ABC system, EC 3.6.3.2
   H2O [cytosol] + ATP [cytosol] + magnesium [extracellular space] => H+ [cytosol] + phosphate [cytosol] + ADP [cytosol] + magnesium [cytosol]

146. magnesium transport in/out via permease (no H+)
   magnesium [cytosol] <=> magnesium [extracellular space]
   Genes: 879089.6.peg.563 or 879089.6.peg.1063 or 879089.6.peg.656

Genes: 879089.6.peg.1005, 879089.6.peg.1072, 879089.6.peg.2290, 879089.6.peg.160, 879089.6.peg.145, 879089.6.peg.2293, 879089.6.peg.2607, 879089.6.peg.2138, 879089.6.peg.2289, 879089.6.peg.147, 879089.6.peg.2291, 879089.6.peg.281, 879089.6.peg.471, 879089.6.peg.2827, 879089.6.peg.2728, 879089.6.peg.1038, 879089.6.peg.1802, 879089.6.peg.28, 879089.6.peg.291, 879089.6.peg.2083, 879089.6.peg.2082, 879089.6.peg.857, 879089.6.peg.858, 879089.6.peg.2084, 879089.6.peg.1019, 879089.6.peg.1018, 879089.6.peg.1502, 879089.6.peg.1017, 879089.6.peg.1501, 879089.6.peg.2186, 879089.6.peg.1351, 879089.6.peg.602, 879089.6.peg.649, 879089.6.peg.1935, 879089.6.peg.2614, 879089.6.peg.2817, 879089.6.peg.314, 879089.6.peg.915, 879089.6.peg.2726, 879089.6.peg.1095, 879089.6.peg.1803, 879089.6.peg.389, 879089.6.peg.2838, 879089.6.peg.2727, 879089.6.peg.916, 879089.6.peg.902, 879089.6.peg.388, 879089.6.peg.2762, 879089.6.peg.2818, 879089.6.peg.41, 879089.6.peg.313, 879089.6.peg.312, 879089.6.peg.2835, 879089.6.peg.917, 879089.6.peg.2820, 879089.6.peg.316, 879089.6.peg.1507, 879089.6.peg.1508, 879089.6.peg.1505, 879089.6.peg.1506, 879089.6.peg.563, 879089.6.peg.1063, 879089.6.peg.656, 879089.6.peg.786, 879089.6.peg.1170, 879089.6.peg.2199, 879089.6.peg.382, 879089.6.peg.381, 879089.6.peg.913, 879089.6.peg.597, 879089.6.peg.2369, 879089.6.peg.636, 879089.6.peg.2786, 879089.6.peg.2231, 879089.6.peg.446, 879089.6.peg.637, 879089.6.peg.2232, 879089.6.peg.445, 879089.6.peg.371, 879089.6.peg.635, 879089.6.peg.2190, 879089.6.peg.2708, 879089.6.peg.513, 879089.6.peg.512, 879089.6.peg.2709, 879089.6.peg.2191, 879089.6.peg.508, 879089.6.peg.2192, 879089.6.peg.2710, 879089.6.peg.1020, 879089.6.peg.2398, 879089.6.peg.1151, 879089.6.peg.1620, 879089.6.peg.2725, 879089.6.peg.2723, 879089.6.peg.2724, 879089.6.peg.2352, 879089.6.peg.1015, 879089.6.peg.995, 879089.6.peg.1026, 879089.6.peg.798, 879089.6.peg.262, 879089.6.peg.2220, 879089.6.peg.263, 879089.6.peg.2219, 879089.6.peg.264, 879089.6.peg.2218, 879089.6.peg.780, 879089.6.peg.107, 879089.6.peg.2075, 879089.6.peg.25, 879089.6.peg.2077, 879089.6.peg.105, 879089.6.peg.23, 879089.6.peg.782, 879089.6.peg.783, 879089.6.peg.2076, 879089.6.peg.24, 879089.6.peg.781, 879089.6.peg.106, 879089.6.peg.2072, 879089.6.peg.298, 879089.6.peg.2452, 879089.6.peg.2453, 879089.6.peg.296, 879089.6.peg.1942, 879089.6.peg.2849, 879089.6.peg.2851, 879089.6.peg.1931, 879089.6.peg.1929, 879089.6.peg.1930, 879089.6.peg.1504, 879089.6.peg.802, 879089.6.peg.2387, 879089.6.peg.1597, 879089.6.peg.2533, 879089.6.peg.2532, 879089.6.peg.2535, 879089.6.peg.2534, 879089.6.peg.2536, 879089.6.peg.2347, 879089.6.peg.427, 879089.6.peg.825, 879089.6.peg.806, 879089.6.peg.808, 879089.6.peg.807, 879089.6.peg.809, 879089.6.peg.2027, 879089.6.peg.546, 879089.6.peg.547, 879089.6.peg.548, 879089.6.peg.896, 879089.6.peg.529, 879089.6.peg.1740, 879089.6.peg.1306, 879089.6.peg.1921, 879089.6.peg.1965, 879089.6.peg.1527, 879089.6.peg.162, 879089.6.peg.1754, 879089.6.peg.161, 879089.6.peg.163, 879089.6.peg.1526

Subsystem: Transport, extracellular